Pathway: Biosynthesis of unsaturated fatty acids - Agarivorans sp. B2Z047
KEGG pathway agq01040
Organism: Agarivorans sp. B2Z047 (Prokaryotes > Bacteria > other Gammaproteobacteria > Agarivorans)
Genes are placed on KEGG's reference pathway by orthology. The organism may not use every step.
Class: Metabolism > Lipid metabolism

## Reactions
* Palmitoyl-CoA => Hexadecanoic acid. Palmitoyl-CoA + H2O <=> CoA + Hexadecanoic acid (R01274, EC 3.1.2.2, 3.1.2.20, 3.1.2.-). Catalysed by acyl-CoA thioesterase I: LQZ07_14655; acyl-CoA thioesterase II: tesB (LQZ07_05605).
